One subsystem of Lactobacillus sp. UMNPBX19 (Tjmoutinho/Lactobacillus), a genome-scale metabolic model of Lactobacillus sp. UMNPBX19: 4 reactions and 5 genes.
The model file names no subsystems; reactions are grouped by the subsystem or pathway that their identifiers have in BiGG, VMH, KEGG or MetaCyc, so a group may be only a fragment of its pathway.

1. beta-Alanyl-N(pai)-methyl-L-histidine hydrolase, EC 3.4.13.20, 3.4.13.5
   H2O + Anserine ⇌ beta-Alanine + 1-Methylhistidine  (cytosol)
   Genes: 2042028_._3_._peg_._497

2. N-Formyl-L-aspartate amidohydrolase, EC 3.5.1.15, 3.5.1.8
   H2O + N-Formyl-L-aspartate ⇌ L-Aspartate + Formate  (cytosol)
   Genes: 2042028_._3_._peg_._114

3. L-histidine carboxy-lyase (histamine-forming), EC 4.1.1.22, 4.1.1.28
   H+ + L-Histidine ⇌ CO2 + Histamine  (cytosol)
   Genes: 2042028_._3_._peg_._113

4. 5-Formiminotetrahydrofolate:L-glutamate N-formiminotransferase, EC 2.1.2.5
   L-Glutamate + 5-Formiminotetrahydrofolate ⇌ Tetrahydrofolate + N-Formimino-L-glutamate  (cytosol)
   Genes: 2042028_._3_._peg_._163 or 2042028_._3_._peg_._1827

Genes: 2042028_._3_._peg_._497, 2042028_._3_._peg_._114, 2042028_._3_._peg_._113, 2042028_._3_._peg_._163, 2042028_._3_._peg_._1827

Subsystem: Histidine metabolism